228574.0 (lanl/friendlyNets): Phenylalanine metabolism
Organism: Paenibacillus lactis
5 reactions and 14 genes.
The model file names no subsystems; reactions are grouped by the subsystem or pathway that their identifiers have in BiGG, VMH, KEGG or MetaCyc, so a group may be only a fragment of its pathway.

1. 2-phenylacetamide amidohydrolase, EC 3.5.1.4
   2-Phenylacetamide + H2O + H+ <-> PACT + NH3  (cytosol)
   Genes: SJW72_RS17525 or SJW72_RS28275

2. acetaldehyde:NAD+ oxidoreductase (CoA-acetylating), EC 1.2.1.10
   Acetaldehyde + NAD + CoA <-> NADH + Acetyl-CoA + H+  (cytosol)
   Genes: adhE or adhE or SJW72_RS26600

3. (S)-3-hydroxyacyl-CoA:NAD+ oxidoreductase, EC 1.1.1.157, 1.1.1.35
   (3S)-3-Hydroxyadipyl-CoA + NAD + 4 H+ <-> 3-Oxoadipyl-CoA + NADH  (cytosol)
   Genes: SJW72_RS29815 or SJW72_RS17625

4. 4-hydroxy-2-oxopentanoate pyruvate-lyase (acetaldehyde-forming), EC 4.1.3.39
   Pyruvate + Acetaldehyde <-> 4-Hydroxy-2-oxovalerate  (cytosol)
   Genes: SJW72_RS03315

5. L-Phenylalanine:2-oxoglutarate aminotransferase, EC 2.6.1.1, 2.6.1.5, 2.6.1.57
   2-Oxoglutarate + L-Phenylalanine <-> L-Glutamate + Phenylpyruvate  (cytosol)
   Genes: pdxR or SJW72_RS03400 or SJW72_RS03595 or pdxR or SJW72_RS05175 or pdxR or pdxR or pdxR or SJW72_RS02050 or pdxR or pdxR or WP_028404459.1 or (hisC and hisC)

Genes: SJW72_RS17525, SJW72_RS28275, adhE, SJW72_RS26600, SJW72_RS29815, SJW72_RS17625, SJW72_RS03315, pdxR, SJW72_RS03400, SJW72_RS03595, SJW72_RS05175, SJW72_RS02050, WP_028404459.1, hisC